Transport, Outer Membrane Porin in Escherichia coli (genome 562.33717) (part 2 of 2)
Subsystem of BiGGr 562_33717, a genome-scale metabolic model of Escherichia coli (genome 562.33717). It holds 268 reactions and 9 genes.
The model file names no subsystems; reactions are grouped by the subsystem or pathway that their identifiers have in BiGG, VMH, KEGG or MetaCyc, so a group may be only a fragment of its pathway.

- N-acetyl-D-glucosamine [extracellular space] <-> N-acetyl-D-glucosamine [periplasm]. N-Acetyl-D-glucosamine transport via diffusion (extracellular to periplasm), encoded by GPCPAJDF_03406 or GPCPAJDF_02818 or GPCPAJDF_02369 or GPCPAJDF_01527.
- L-methionine [extracellular space] <-> L-methionine [periplasm]. L-methionine transport via diffusion (extracellular to periplasm), encoded by GPCPAJDF_03406 or GPCPAJDF_02818 or GPCPAJDF_02369 or GPCPAJDF_01527.
- D-mannitol [extracellular space] <-> D-mannitol [periplasm]. mannitol transport via diffusion (extracellular to periplasm), encoded by GPCPAJDF_02369 or GPCPAJDF_01527 or GPCPAJDF_03406 or GPCPAJDF_02818.
- D-glucopyranose 6-phosphate(2-) [extracellular space] <-> D-glucopyranose 6-phosphate(2-) [periplasm]. glucose 6-phosphate transport via diffusion (extracellular to periplasm), encoded by GPCPAJDF_03406 or GPCPAJDF_02818 or GPCPAJDF_02369 or GPCPAJDF_01527.
- sodium(1+) [extracellular space] <-> sodium(1+) [periplasm]. sodium transport via diffusion (extracellular to periplasm), encoded by GPCPAJDF_03406 or GPCPAJDF_02818 or GPCPAJDF_02369 or GPCPAJDF_01527.
- molybdate [extracellular space] <-> molybdate [periplasm]. molybdate transport via diffusion (extracellular to periplasm), encoded by GPCPAJDF_03406 or GPCPAJDF_02818 or GPCPAJDF_02369 or GPCPAJDF_01527.
- nickel(2+) [extracellular space] <-> nickel(2+) [periplasm]. nickel transport via diffusion (extracellular to periplasm), encoded by GPCPAJDF_03406 or GPCPAJDF_02818 or GPCPAJDF_02369 or GPCPAJDF_01527.
- nicotinate [extracellular space] <-> nicotinate [periplasm]. Nicotinic acid transport via diffusion (extracellular to periplasm), encoded by GPCPAJDF_03406 or GPCPAJDF_02818 or GPCPAJDF_02369 or GPCPAJDF_01527.
- ammonium [extracellular space] <-> ammonium [periplasm]. ammonia transport via diffusion (extracellular to periplasm), encoded by GPCPAJDF_02369 or GPCPAJDF_01527 or GPCPAJDF_03406 or GPCPAJDF_02818.
- hydrogen peroxide [extracellular space] <-> hydrogen peroxide [periplasm]. hydrogen peroxide transport via diffusion (external), encoded by GPCPAJDF_03406 or GPCPAJDF_02818 or GPCPAJDF_02369 or GPCPAJDF_01527.
- adenine [extracellular space] <-> adenine [periplasm]. adenine transport via diffusion (extracellular to periplasm), encoded by GPCPAJDF_03406 or GPCPAJDF_02818 or GPCPAJDF_02369 or GPCPAJDF_01527.
- arsenite(3-) [extracellular space] <-> arsenite(3-) [periplasm]. arsenite transport via diffusion (extracellular to periplasm), encoded by GPCPAJDF_03406 or GPCPAJDF_02818 or GPCPAJDF_02369 or GPCPAJDF_01527.
- agmatinium(2+) [extracellular space] <-> agmatinium(2+) [periplasm]. agmatine transport via diffusion (extracellular to periplasm), encoded by GPCPAJDF_03406 or GPCPAJDF_02818 or GPCPAJDF_02369 or GPCPAJDF_01527.
- L-alanine [extracellular space] <-> L-alanine [periplasm]. L-alanine transport via diffusion (extracellular to periplasm), encoded by GPCPAJDF_03406 or GPCPAJDF_02369 or GPCPAJDF_01527 or GPCPAJDF_02818.
- beta-alanine [extracellular space] <-> beta-alanine [periplasm]. beta-alanine transport via diffusion (extracellular to periplasm), encoded by GPCPAJDF_03406 or GPCPAJDF_02818 or GPCPAJDF_02369 or GPCPAJDF_01527.
- D-alanine [extracellular space] <-> D-alanine [periplasm]. D-Alanine transport via diffusion (extracellular to periplasm), encoded by GPCPAJDF_03406 or GPCPAJDF_02818 or GPCPAJDF_02369 or GPCPAJDF_01527.
- 2-(alpha-D-mannosyl)-D-glycerate [extracellular space] <-> 2-(alpha-D-mannosyl)-D-glycerate [periplasm]. 2-O-alpha-mannosyl-D-glycerate transport via diffusion (extracellular to periplasm), encoded by GPCPAJDF_03406 or GPCPAJDF_02818 or GPCPAJDF_02369 or GPCPAJDF_01527.
- adenosine 5'-monophosphate(2-) [extracellular space] <-> adenosine 5'-monophosphate(2-) [periplasm]. AMP transport via diffusion (extracellular to periplasm), encoded by GPCPAJDF_01527 or GPCPAJDF_03406 or GPCPAJDF_02818 or GPCPAJDF_02369.
- D-fructofuranuronate [extracellular space] <-> D-fructofuranuronate [periplasm]. D-fructuronate transport via diffusion (extracellular), encoded by GPCPAJDF_03406 or GPCPAJDF_02818 or GPCPAJDF_02369 or GPCPAJDF_01527.
- aldehydo-L-arabinose [extracellular space] <-> aldehydo-L-arabinose [periplasm]. L-arabinose transport via diffusion (extracellular to periplasm), encoded by GPCPAJDF_03406 or GPCPAJDF_02818 or GPCPAJDF_02369 or GPCPAJDF_01527.
- L-argininium(1+) [extracellular space] <-> L-argininium(1+) [periplasm]. L-arginine transport via diffusion (extracellular to periplasm), encoded by GPCPAJDF_03406 or GPCPAJDF_02818 or GPCPAJDF_02369 or GPCPAJDF_01527.
- L-ascorbic acid [extracellular space] <-> L-ascorbic acid [periplasm]. L-ascorbate transport via diffusion (extracellular to periplasm), encoded by GPCPAJDF_03406 or GPCPAJDF_02818 or GPCPAJDF_02369 or GPCPAJDF_01527.
- D-glycerate [extracellular space] <-> D-glycerate [periplasm]. D-glycerate transport via diffusion (extracellular to periplasm), encoded by GPCPAJDF_03406 or GPCPAJDF_02818 or GPCPAJDF_02369 or GPCPAJDF_01527.
- butyrate [extracellular space] <-> butyrate [periplasm]. Butyrate transport via diffusion (extracellular to periplasm), encoded by GPCPAJDF_03406 or GPCPAJDF_02818 or GPCPAJDF_02369 or GPCPAJDF_01527.
- choline [extracellular space] <-> choline [periplasm]. choline transport via diffusion (extracellular to periplasm), encoded by GPCPAJDF_03406 or GPCPAJDF_02818 or GPCPAJDF_02369 or GPCPAJDF_01527.
- S-methyl-L-methionine [extracellular space] <-> S-methyl-L-methionine [periplasm]. S-methyl-L-methionine transport via diffusion (extracellular to periplasm), encoded by GPCPAJDF_03406 or GPCPAJDF_02818 or GPCPAJDF_02369 or GPCPAJDF_01527.
- iron(3+) [extracellular space] <-> iron(3+) [periplasm]. iron (III) transport via diffusion (extracellular to periplasm), encoded by GPCPAJDF_03406 or GPCPAJDF_02818 or GPCPAJDF_02369 or GPCPAJDF_01527.
- magnesium(2+) [extracellular space] <-> magnesium(2+) [periplasm]. magnesium (Mg+2) transport via diffusion (extracellular to periplasm), encoded by GPCPAJDF_03406 or GPCPAJDF_02818 or GPCPAJDF_02369 or GPCPAJDF_01527.
- zinc(2+) [extracellular space] <-> zinc(2+) [periplasm]. zinc (Zn+2) transport via diffusion (extracellular to periplasm), encoded by GPCPAJDF_03406 or GPCPAJDF_02818 or GPCPAJDF_02369 or GPCPAJDF_01527.
- cadmium(2+) [extracellular space] <-> cadmium(2+) [periplasm]. cadmium (Cd+2) transport via diffusion (extracellular to periplasm), encoded by GPCPAJDF_03406 or GPCPAJDF_02818 or GPCPAJDF_02369 or GPCPAJDF_01527.
- CO2 [extracellular space] <-> CO2 [periplasm]. CO2 transport via diffusion (extracellular to periplasm), encoded by GPCPAJDF_03406 or GPCPAJDF_02818 or GPCPAJDF_02369 or GPCPAJDF_01527.
- (R)-carnitine [extracellular space] <-> (R)-carnitine [periplasm]. L-carnitine transport via diffusion (extracellular to periplasm), encoded by GPCPAJDF_03406 or GPCPAJDF_02818 or GPCPAJDF_02369 or GPCPAJDF_01527.
- cobalt(2+) [extracellular space] <-> cobalt(2+) [periplasm]. cobalt (Co+2) transport via diffusion (extracellular to periplasm), encoded by GPCPAJDF_03406 or GPCPAJDF_02818 or GPCPAJDF_02369 or GPCPAJDF_01527.
- 2'-deoxyinosine [extracellular space] <-> 2'-deoxyinosine [periplasm]. deoxyinosine transport via diffusion (extracellular to periplasm), encoded by GPCPAJDF_03406 or GPCPAJDF_02818 or GPCPAJDF_02369 or GPCPAJDF_01527.
- 2'-deoxyinosine 5'-phosphate(2-) [extracellular space] <-> 2'-deoxyinosine 5'-phosphate(2-) [periplasm]. dIMP transport via diffusion (extracellular to periplasm), encoded by GPCPAJDF_03406 or GPCPAJDF_02818 or GPCPAJDF_02369 or GPCPAJDF_01527.
- dimethyl sulfide [extracellular space] <-> dimethyl sulfide [periplasm]. Dimethyl sulfide transport via diffusion (extracellular to periplasm), encoded by GPCPAJDF_03406 or GPCPAJDF_02818 or GPCPAJDF_02369 or GPCPAJDF_01527.
- cytosine [extracellular space] <-> cytosine [periplasm]. cytosine transport via diffusion (extracellular to periplasm), encoded by GPCPAJDF_03406 or GPCPAJDF_02818 or GPCPAJDF_02369 or GPCPAJDF_01527.
- cyanate [extracellular space] <-> cyanate [periplasm]. Cyanate transport via diffusion (extracellular to periplasm), encoded by GPCPAJDF_01527 or GPCPAJDF_03406 or GPCPAJDF_02818 or GPCPAJDF_02369.
- mercury(2+) [extracellular space] <-> mercury(2+) [periplasm]. mercury (Hg+2) transport via diffusion (extracellular to periplasm), encoded by GPCPAJDF_03406 or GPCPAJDF_02818 or GPCPAJDF_02369 or GPCPAJDF_01527.
- xanthosine [extracellular space] <-> xanthosine [periplasm]. xanthosine transport via diffusion (extracellular to periplasm), encoded by GPCPAJDF_03406 or GPCPAJDF_02818 or GPCPAJDF_02369 or GPCPAJDF_01527.
- L-cysteine zwitterion [extracellular space] <-> L-cysteine zwitterion [periplasm]. L-cysteine transport via diffusion (extracellular to periplasm), encoded by GPCPAJDF_03406 or GPCPAJDF_02818 or GPCPAJDF_02369 or GPCPAJDF_01527.
- cytidine [extracellular space] <-> cytidine [periplasm]. cytidine transport via diffusion (extracellular to periplasm), encoded by GPCPAJDF_03406 or GPCPAJDF_02818 or GPCPAJDF_02369 or GPCPAJDF_01527.
- dihydroxyacetone [extracellular space] <-> dihydroxyacetone [periplasm]. Dihydroxyacetone transport via diffusion (extracellular to periplasm), encoded by GPCPAJDF_03406 or GPCPAJDF_02818 or GPCPAJDF_02369 or GPCPAJDF_01527.
- ethanol [extracellular space] <-> ethanol [periplasm]. ethanol transport via diffusion (extracellular to periplasm), encoded by GPCPAJDF_03406 or GPCPAJDF_02818 or GPCPAJDF_02369 or GPCPAJDF_01527.
- decanoate [extracellular space] <-> decanoate [periplasm]. Decanoate transport via diffusion (extracellular to periplasm), encoded by GPCPAJDF_03406 or GPCPAJDF_02818 or GPCPAJDF_02369 or GPCPAJDF_01527.
- acetoacetate [extracellular space] <-> acetoacetate [periplasm]. acetoacetate transport via diffusion (extracellular to periplasm), encoded by GPCPAJDF_03406 or GPCPAJDF_02818 or GPCPAJDF_02369 or GPCPAJDF_01527.
- 2'-deoxyguanosine [extracellular space] <-> 2'-deoxyguanosine [periplasm]. deoxyguanosine transport via diffusion (extracellular to periplasm), encoded by GPCPAJDF_03406 or GPCPAJDF_02818 or GPCPAJDF_02369 or GPCPAJDF_01527.
- hydrogen sulfide [extracellular space] <-> hydrogen sulfide [periplasm]. h2s transport via diffusion (extracellular to periplasm), encoded by GPCPAJDF_02369 or GPCPAJDF_01527 or GPCPAJDF_03406 or GPCPAJDF_02818.
- tyraminium [extracellular space] <-> tyraminium [periplasm]. tyramine transport via diffusion (extracellular to periplasm), encoded by GPCPAJDF_03406 or GPCPAJDF_02818 or GPCPAJDF_02369 or GPCPAJDF_01527.
- cytidine 5'-monophosphate(2-) [extracellular space] <-> cytidine 5'-monophosphate(2-) [periplasm]. CMP transport via diffusion (extracellular to periplasm), encoded by GPCPAJDF_03406 or GPCPAJDF_02818 or GPCPAJDF_02369 or GPCPAJDF_01527.
- dUMP(2-) [extracellular space] <-> dUMP(2-) [periplasm]. dUMP transport via diffusion (extracellular to periplasm), encoded by GPCPAJDF_03406 or GPCPAJDF_02818 or GPCPAJDF_02369 or GPCPAJDF_01527.
- 5'-xanthylate(2-) [extracellular space] <-> 5'-xanthylate(2-) [periplasm]. XMP transport via diffusion (extracellular to periplasm), encoded by GPCPAJDF_03406 or GPCPAJDF_02818 or GPCPAJDF_02369 or GPCPAJDF_01527.
- formaldehyde [extracellular space] <-> formaldehyde [periplasm]. formaldehyde transport via diffusion (extracellular to periplasm), encoded by GPCPAJDF_03406 or GPCPAJDF_02818 or GPCPAJDF_02369 or GPCPAJDF_01527.
- copper(2+) [extracellular space] <-> copper(2+) [periplasm]. copper (Cu+2) transport via diffusion (extracellular to periplasm), encoded by GPCPAJDF_02369 or GPCPAJDF_01527 or GPCPAJDF_03406 or GPCPAJDF_02818.
- chloride [extracellular space] <-> chloride [periplasm]. chloride (Cl-1) transport via diffusion (extracellular to periplasm), encoded by GPCPAJDF_03406 or GPCPAJDF_02818 or GPCPAJDF_02369 or GPCPAJDF_01527.
- D-cysteine zwitterion [extracellular space] <-> D-cysteine zwitterion [periplasm]. D-cysteine transport via diffusion (extracellular to periplasm), encoded by GPCPAJDF_03406 or GPCPAJDF_02818 or GPCPAJDF_02369 or GPCPAJDF_01527.
- guanosine 5'-monophosphate(2-) [extracellular space] <-> guanosine 5'-monophosphate(2-) [periplasm]. GMP transport via diffusion (extracellular to periplasm), encoded by GPCPAJDF_01527 or GPCPAJDF_03406 or GPCPAJDF_02818 or GPCPAJDF_02369.
- IMP(2-) [extracellular space] <-> IMP(2-) [periplasm]. IMP transport via diffusion (extracellular to periplasm), encoded by GPCPAJDF_03406 or GPCPAJDF_02818 or GPCPAJDF_02369 or GPCPAJDF_01527.
- 1-(sn-glycero-3-O-phosphonato)-1D-myo-inositol [extracellular space] <-> 1-(sn-glycero-3-O-phosphonato)-1D-myo-inositol [periplasm]. glycero-3-phospho-1-inositol transport via diffusion (extracellular to periplasm), encoded by GPCPAJDF_03406 or GPCPAJDF_02818 or GPCPAJDF_02369 or GPCPAJDF_01527.
- sn-glycero-3-phosphoglycerol(1-) [extracellular space] <-> sn-glycero-3-phosphoglycerol(1-) [periplasm]. glycerophoglycerol transport via diffusion (extracellular to periplasm), encoded by GPCPAJDF_03406 or GPCPAJDF_02818 or GPCPAJDF_02369 or GPCPAJDF_01527.
- glycerophosphatidylethanolamine [extracellular space] <-> glycerophosphatidylethanolamine [periplasm]. glycero-3-phosphoethanolamine transport via diffusion (extracellular to periplasm), encoded by GPCPAJDF_02818 or GPCPAJDF_02369 or GPCPAJDF_01527 or GPCPAJDF_03406.
- choline alfoscerate [extracellular space] <-> choline alfoscerate [periplasm]. glycero-3-phosphocholine transport via diffusion (extracellular to periplasm), encoded by GPCPAJDF_03406 or GPCPAJDF_02818 or GPCPAJDF_02369 or GPCPAJDF_01527.
- uridine 5'-monophosphate(2-) [extracellular space] <-> uridine 5'-monophosphate(2-) [periplasm]. UMP transport via diffusion (extracellular to periplasm), encoded by GPCPAJDF_02818 or GPCPAJDF_02369 or GPCPAJDF_01527 or GPCPAJDF_03406.
- D-glucopyranose 1-phosphate(2-) [extracellular space] <-> D-glucopyranose 1-phosphate(2-) [periplasm]. D-glucose 1-phosphate transport via diffusion, encoded by GPCPAJDF_03406 or GPCPAJDF_02818 or GPCPAJDF_02369 or GPCPAJDF_01527.
- shikimate [extracellular space] <-> shikimate [periplasm]. shikimate transport via diffusion (extracellular to periplasm), encoded by GPCPAJDF_03406 or GPCPAJDF_02818 or GPCPAJDF_02369 or GPCPAJDF_01527.
- manganese(2+) [extracellular space] <-> manganese(2+) [periplasm]. Manganese (Mn+2) transport via diffusion (extracellular to periplasm), encoded by GPCPAJDF_03406 or GPCPAJDF_02818 or GPCPAJDF_02369 or GPCPAJDF_01527.
- alpha-D-galactose 1-phosphate(2-) [extracellular space] <-> alpha-D-galactose 1-phosphate(2-) [periplasm]. D-galactose 1-phosphate transport via diffusion (extracellular to periplasm), encoded by GPCPAJDF_03406 or GPCPAJDF_02818 or GPCPAJDF_02369 or GPCPAJDF_01527.
- superoxide [extracellular space] <-> superoxide [periplasm]. superoxide anion transport via diffusion (extracellular to periplasm), encoded by GPCPAJDF_02369 or GPCPAJDF_01527 or GPCPAJDF_03406 or GPCPAJDF_02818.
- L-homoserine [extracellular space] <-> L-homoserine [periplasm]. L-homoserine transport via diffusion (extracellular to periplasm), encoded by GPCPAJDF_03406 or GPCPAJDF_02818 or GPCPAJDF_02369 or GPCPAJDF_01527.
- sulfur dioxide [extracellular space] <-> sulfur dioxide [periplasm]. SO2 transport via diffusion (extracellular to periplasm), encoded by GPCPAJDF_03406 or GPCPAJDF_02818 or GPCPAJDF_02369 or GPCPAJDF_01527.
- 2'-deoxyadenosine 5'-monophosphate(2-) [extracellular space] <-> 2'-deoxyadenosine 5'-monophosphate(2-) [periplasm]. dAMP transport via diffusion (extracellular to periplasm), encoded by GPCPAJDF_03406 or GPCPAJDF_02818 or GPCPAJDF_02369 or GPCPAJDF_01527.
- 2'-deoxycytosine 5'-monophosphate(2-) [extracellular space] <-> 2'-deoxycytosine 5'-monophosphate(2-) [periplasm]. dCMP transport via diffusion (extracellular to periplasm), encoded by GPCPAJDF_03406 or GPCPAJDF_02818 or GPCPAJDF_02369 or GPCPAJDF_01527.
- 2'-deoxyguanosine 5'-monophosphate(2-) [extracellular space] <-> 2'-deoxyguanosine 5'-monophosphate(2-) [periplasm]. dGMP transport via diffusion (extracellular to periplasm), encoded by GPCPAJDF_03406 or GPCPAJDF_02818 or GPCPAJDF_02369 or GPCPAJDF_01527.
- dTMP(2-) [extracellular space] <-> dTMP(2-) [periplasm]. dTMP transport via diffusion (extracellular to periplasm), encoded by GPCPAJDF_03406 or GPCPAJDF_02818 or GPCPAJDF_02369 or GPCPAJDF_01527.
- O-acetyl-L-serine [extracellular space] <-> O-acetyl-L-serine [periplasm]. O-Acetyl-L-serine transport via diffusion (extracellular to periplasm), encoded by GPCPAJDF_02369 or GPCPAJDF_01527 or GPCPAJDF_03406 or GPCPAJDF_02818.
- D-alanyl-D-alanine zwitterion [extracellular space] <-> D-alanyl-D-alanine zwitterion [periplasm]. D-alanyl-D-alanine (DalaDala) transport via diffusion (extracellular to periplasm), encoded by GPCPAJDF_03406 or GPCPAJDF_02818 or GPCPAJDF_02369 or GPCPAJDF_01527.
- (S)-malate(2-) [extracellular space] <-> (S)-malate(2-) [periplasm]. Malate transport via diffusion (extracellular to periplasm), encoded by GPCPAJDF_03406 or GPCPAJDF_02818 or GPCPAJDF_02369 or GPCPAJDF_01527.
- nitrate [extracellular space] <-> nitrate [periplasm]. nitrate transport via diffusion (extracellular to periplasm), encoded by GPCPAJDF_02369 or GPCPAJDF_03406 or GPCPAJDF_02818 or GPCPAJDF_01527.
- D-ribofuranose [extracellular space] <-> D-ribofuranose [periplasm]. ribose transport via diffusion (extracellular to periplasm), encoded by GPCPAJDF_03406 or GPCPAJDF_02818 or GPCPAJDF_02369 or GPCPAJDF_01527.
- thiamine(1+) [extracellular space] <-> thiamine(1+) [periplasm]. Thiamine transport via diffusion (extracellular to periplasm), encoded by GPCPAJDF_03406 or GPCPAJDF_02818 or GPCPAJDF_02369 or GPCPAJDF_01527.
- L-xylulose [extracellular space] <-> L-xylulose [periplasm]. L-xylulose transport via diffusion (extracellular to periplasm), encoded by GPCPAJDF_03406 or GPCPAJDF_02818 or GPCPAJDF_02369 or GPCPAJDF_01527.
- aldehydo-D-allose [extracellular space] <-> aldehydo-D-allose [periplasm]. Allose transport via diffusion (extracellular to periplasm), encoded by GPCPAJDF_02818 or GPCPAJDF_03406 or GPCPAJDF_02369 or GPCPAJDF_01527.
- 3,4-dihydroxyphenylacetaldehyde [extracellular space] <-> 3,4-dihydroxyphenylacetaldehyde [periplasm]. dihydroxyphenylacetaldehyde transport via diffusion (extracellular to periplasm), encoded by GPCPAJDF_03406 or GPCPAJDF_02818 or GPCPAJDF_02369 or GPCPAJDF_01527.
- L-proline [extracellular space] <-> L-proline [periplasm]. L-proline transport via diffusion (extracellular to periplasm), encoded by GPCPAJDF_02369 or GPCPAJDF_01527 or GPCPAJDF_03406 or GPCPAJDF_02818.
- guanosine [extracellular space] <-> guanosine [periplasm]. guanosine transport via diffusion (extracellular to periplasm), encoded by GPCPAJDF_03406 or GPCPAJDF_02818 or GPCPAJDF_02369 or GPCPAJDF_01527.
- D-glucitol [extracellular space] <-> D-glucitol [periplasm]. D-sorbitol transport via diffusion (extracellular to periplasm), encoded by GPCPAJDF_03406 or GPCPAJDF_02818 or GPCPAJDF_02369 or GPCPAJDF_01527.
- formate [extracellular space] <-> formate [periplasm]. formate transport via diffusion (extracellular to periplasm), encoded by GPCPAJDF_03406 or GPCPAJDF_02818 or GPCPAJDF_02369 or GPCPAJDF_01527.
- 2-oxoglutarate(2-) [extracellular space] <-> 2-oxoglutarate(2-) [periplasm]. alpha-ketoglutarate transport via diffusion (extracellular to periplasm), encoded by GPCPAJDF_03406 or GPCPAJDF_02818 or GPCPAJDF_02369 or GPCPAJDF_01527.
- 1-(5-hydroxy-2-oxo-2,3-dihydroimidazol-4-yl)urea [extracellular space] <-> 1-(5-hydroxy-2-oxo-2,3-dihydroimidazol-4-yl)urea [periplasm]. allantoin transport via diffusion (extracellular to periplasm), encoded by GPCPAJDF_03406 or GPCPAJDF_02818 or GPCPAJDF_02369 or GPCPAJDF_01527.
- L-asparagine [extracellular space] <-> L-asparagine [periplasm]. L-asparagine transport via diffusion (extracellular to periplasm), encoded by GPCPAJDF_03406 or GPCPAJDF_02818 or GPCPAJDF_02369 or GPCPAJDF_01527.
- propanal [extracellular space] <-> propanal [periplasm]. propanal transport via diffusion (extracellular to periplasm), encoded by GPCPAJDF_03406 or GPCPAJDF_02818 or GPCPAJDF_02369 or GPCPAJDF_01527.
- calcium(2+) [extracellular space] <-> calcium(2+) [periplasm]. calcium (Ca+2) transport via diffusion (extracellular to periplasm) (EC 3.6.3.8), encoded by GPCPAJDF_03406 or GPCPAJDF_02818 or GPCPAJDF_02369 or GPCPAJDF_01527.
- copper(1+) [extracellular space] <-> copper(1+) [periplasm]. copper (Cu+1) transport via diffusion (extracellular to periplasm), encoded by GPCPAJDF_03406 or GPCPAJDF_02818 or GPCPAJDF_02369 or GPCPAJDF_01527.
- (R)-propane-1,2-diol [extracellular space] <-> (R)-propane-1,2-diol [periplasm]. (R)-Propane-1,2-diol transport via diffusion (extracellular to periplasm), encoded by GPCPAJDF_03406 or GPCPAJDF_02818 or GPCPAJDF_02369 or GPCPAJDF_01527.
- L-prolinylglycine zwitterion [extracellular space] <-> L-prolinylglycine zwitterion [periplasm]. L-Prolinylglycine transport via diffusion (extracellular to periplasm), encoded by GPCPAJDF_03406 or GPCPAJDF_02818 or GPCPAJDF_02369 or GPCPAJDF_01527.
- beta-D-fructofuranose 6-phosphate(2-) [extracellular space] <-> beta-D-fructofuranose 6-phosphate(2-) [periplasm]. fructose 6-phosphate transport via diffusion (extracellular to periplasm), encoded by GPCPAJDF_03406 or GPCPAJDF_02818 or GPCPAJDF_02369 or GPCPAJDF_01527.
- alpha-D-glucosamine 6-phosphate(1-) [extracellular space] <-> alpha-D-glucosamine 6-phosphate(1-) [periplasm]. D-glucosamine 6-phosphate transport via diffusion (extracellular to periplasm), encoded by GPCPAJDF_03406 or GPCPAJDF_02818 or GPCPAJDF_02369 or GPCPAJDF_01527.
- L-cysteinylglycine zwitterion [extracellular space] <-> L-cysteinylglycine zwitterion [periplasm]. L-Cysteinylglycine transport via diffusion (extracellular to periplasm), encoded by GPCPAJDF_03406 or GPCPAJDF_02818 or GPCPAJDF_02369 or GPCPAJDF_01527.
- glutathione disulfide(2-) [extracellular space] <-> glutathione disulfide(2-) [periplasm]. glutathione (ox) transport via diffusion (extracellular to periplasm), encoded by GPCPAJDF_03406 or GPCPAJDF_02818 or GPCPAJDF_02369 or GPCPAJDF_01527.
- glutathionate(1-) [extracellular space] <-> glutathionate(1-) [periplasm]. glutathione transport via diffusion (extracellular to periplasm), encoded by GPCPAJDF_03406 or GPCPAJDF_02818 or GPCPAJDF_02369 or GPCPAJDF_01527.
- L-galactonate [extracellular space] <-> L-galactonate [periplasm]. L-galactonate transport via diffusion (extracellular to periplasm), encoded by GPCPAJDF_01527 or GPCPAJDF_02369 or GPCPAJDF_02818 or GPCPAJDF_03406.
- (R)-malate(2-) [extracellular space] <-> (R)-malate(2-) [periplasm]. D-Malate transport via diffusion (extracellular to periplasm), encoded by GPCPAJDF_02369 or GPCPAJDF_01527 or GPCPAJDF_03406 or GPCPAJDF_02818.
- orotate [extracellular space] <-> orotate [periplasm]. Orotate transport via diffusion (extracellular to periplasm), encoded by GPCPAJDF_02369 or GPCPAJDF_02818 or GPCPAJDF_01527 or GPCPAJDF_03406.
- 5-dehydro-D-gluconate [extracellular space] <-> 5-dehydro-D-gluconate [periplasm]. 5-Dehydro-D-gluconate transport via diffusion (extracellular to periplasm), encoded by GPCPAJDF_02369 or GPCPAJDF_03406 or GPCPAJDF_02818 or GPCPAJDF_01527.
- tungstate [extracellular space] <-> tungstate [periplasm]. tungstate transport via diffusion (extracellular to periplasm), encoded by GPCPAJDF_02818 or GPCPAJDF_01527 or GPCPAJDF_02369 or GPCPAJDF_03406.
- S-methyl-5-thio-D-ribofuranose [extracellular space] <-> S-methyl-5-thio-D-ribofuranose [periplasm]. 5-Methylthio-D-ribose transport via proton diffusion (extracellular to periplasm), encoded by GPCPAJDF_02369 or GPCPAJDF_02818 or GPCPAJDF_01527 or GPCPAJDF_03406.
- propionate [extracellular space] <-> propionate [periplasm]. propionate transport via diffusion, encoded by GPCPAJDF_03406 or GPCPAJDF_02369 or GPCPAJDF_02818 or GPCPAJDF_01527.
- psicosyllysine(1+) [extracellular space] <-> psicosyllysine(1+) [periplasm]. psicoselysine transporter via diffusion (extracellular), encoded by GPCPAJDF_02818 or GPCPAJDF_01527 or GPCPAJDF_02369 or GPCPAJDF_03406.
- thymine [extracellular space] <-> thymine [periplasm]. thymine transport via diffusion (extracellular to periplasm), encoded by GPCPAJDF_03406 or GPCPAJDF_02369 or GPCPAJDF_01527 or GPCPAJDF_02818.
- L-alanyl-D-glutamate(1-) [extracellular space] <-> L-alanyl-D-glutamate(1-) [periplasm]. L-alanyl-D-glutamate transport via diffusion (extracellular to periplasm), encoded by GPCPAJDF_01527 or GPCPAJDF_02369 or GPCPAJDF_03406 or GPCPAJDF_02818.
- 3-hydroxypropionate [extracellular space] <-> 3-hydroxypropionate [periplasm]. 3-hydroxypropionate transport via diffusion (extracellular to periplasm), encoded by GPCPAJDF_02369 or GPCPAJDF_02818 or GPCPAJDF_01527 or GPCPAJDF_03406.
- minocycline zwitterion [extracellular space] <-> minocycline zwitterion [periplasm]. Minocycline transport via diffusion (extracellular to periplasm), encoded by GPCPAJDF_02369 or GPCPAJDF_03406 or GPCPAJDF_02818 or GPCPAJDF_01527.
- doxorubicin [extracellular space] <-> doxorubicin [periplasm]. Doxorubicin transport via diffusion (extracellular to periplasm), encoded by GPCPAJDF_02818 or GPCPAJDF_01527 or GPCPAJDF_02369 or GPCPAJDF_03406.
- selenate [extracellular space] <-> selenate [periplasm]. selenate transport via diffusion (extracellular to periplasm), encoded by GPCPAJDF_02369 or GPCPAJDF_02818 or GPCPAJDF_01527 or GPCPAJDF_03406.
- methanol [extracellular space] <-> methanol [periplasm]. Methanol transport via diffusion (extracellular to periplasm), encoded by GPCPAJDF_02818 or GPCPAJDF_02369 or GPCPAJDF_01527 or GPCPAJDF_03406.
- tetracycline zwitterion [extracellular space] <-> tetracycline zwitterion [periplasm]. Tetracycline transport via diffusion (extracellular to periplasm), encoded by GPCPAJDF_02818 or GPCPAJDF_03406 or GPCPAJDF_02369 or GPCPAJDF_01527.
- chloramphenicol [extracellular space] <-> chloramphenicol [periplasm]. Chloramphenicol transport via diffusion (extracellular to periplasm), encoded by GPCPAJDF_01527 or GPCPAJDF_02818 or GPCPAJDF_02369 or GPCPAJDF_03406.
- L-alanyl-L-glutamate(1-) [extracellular space] <-> L-alanyl-L-glutamate(1-) [periplasm]. L-alanyl-L-glutamate transport via diffusion (extracellular to periplasm), encoded by GPCPAJDF_02369 or GPCPAJDF_03406 or GPCPAJDF_02818 or GPCPAJDF_01527.
- selenite(2-) [extracellular space] <-> selenite(2-) [periplasm]. selenite transport via diffusion (extracellular to periplasm), encoded by GPCPAJDF_02369 or GPCPAJDF_02818 or GPCPAJDF_01527 or GPCPAJDF_03406.
- D-tartrate(2-) [extracellular space] <-> D-tartrate(2-) [periplasm]. D-tartrate transport via diffusion (extracellular to periplasm), encoded by GPCPAJDF_02369 or GPCPAJDF_01527 or GPCPAJDF_03406 or GPCPAJDF_02818.
- biotinate [extracellular space] <-> biotinate [periplasm]. Biotin transport via diffusion (extracellular to periplasm), encoded by GPCPAJDF_01527 or GPCPAJDF_02369 or GPCPAJDF_03406 or GPCPAJDF_02818.
- hydroquinone O-beta-D-glucopyranoside [extracellular space] -> hydroquinone O-beta-D-glucopyranoside [periplasm]. arbutin transport via diffusion (extracellular to periplasm), encoded by GPCPAJDF_01527 or GPCPAJDF_02818 or GPCPAJDF_02369 or GPCPAJDF_03406.
- pyridoxal [extracellular space] <-> pyridoxal [periplasm]. pyridoxal transport via diffusion (extracellular), encoded by GPCPAJDF_01527 or GPCPAJDF_02818 or GPCPAJDF_02369 or GPCPAJDF_03406.
- pyridoxine [extracellular space] <-> pyridoxine [periplasm]. pyridoxine transport via diffusion (extracellular), encoded by GPCPAJDF_01527 or GPCPAJDF_02818 or GPCPAJDF_02369 or GPCPAJDF_03406.
- D-xylonate [extracellular space] <-> D-xylonate [periplasm]. D-xylonate transport via diffusion (extracellular), encoded by GPCPAJDF_02369 or GPCPAJDF_02818 or GPCPAJDF_01527.
- pyridoxaminium(1+) [extracellular space] <-> pyridoxaminium(1+) [periplasm]. pyridoxamine transport via diffusion (extracellular), encoded by GPCPAJDF_01527 or GPCPAJDF_02818 or GPCPAJDF_02369 or GPCPAJDF_03406.
- pseudouridine [extracellular space] <-> pseudouridine [periplasm]. Pseudouridine transport via diffusion (extracellular to periplasm), encoded by GPCPAJDF_02818 or GPCPAJDF_02369 or GPCPAJDF_01527 or GPCPAJDF_03406.
- N,N'-diacetylchitobiose [extracellular space] <-> N,N'-diacetylchitobiose [periplasm]. chitobiose transport via diffusion (extracellular to periplasm), encoded by GPCPAJDF_01527 or GPCPAJDF_02818 or GPCPAJDF_02369 or GPCPAJDF_03406 or GPCPAJDF_03067.
- (S)-carnitine [extracellular space] <-> (S)-carnitine [periplasm]. D-carnitine transport via diffusion (extracellular to periplasm), encoded by GPCPAJDF_02369 or GPCPAJDF_01527 or GPCPAJDF_03406 or GPCPAJDF_02818.
- cellobiose [extracellular space] <-> cellobiose [periplasm]. Cellobiose transport via diffusion (extracellular to periplasm), encoded by GPCPAJDF_03406 or GPCPAJDF_02369 or GPCPAJDF_02818 or GPCPAJDF_01527.
- 7H-purine-2,6,8-triol [extracellular space] <-> 7H-purine-2,6,8-triol [periplasm]. uric acid transport, encoded by GPCPAJDF_01527 or GPCPAJDF_03406 or GPCPAJDF_02818 or GPCPAJDF_02369.
- fluoride [periplasm] <-> fluoride [extracellular space]. Fluoride transport via diffusion, encoded by GPCPAJDF_03406 or GPCPAJDF_02818 or GPCPAJDF_01527 or GPCPAJDF_02369.
- L-cystine [extracellular space] <-> L-cystine [periplasm]. L cystine transport via diffusion extracellular to periplasm, encoded by GPCPAJDF_02818 or GPCPAJDF_03406 or GPCPAJDF_02369 or GPCPAJDF_01527.
- (-)-quinic acid [extracellular space] <-> (-)-quinic acid [periplasm]. Quinate transport via diffusion (extracellular to periplasm), encoded by GPCPAJDF_01527 or GPCPAJDF_02369 or GPCPAJDF_03406 or GPCPAJDF_02818.